Cardiolipin Biosynthesis CL(12:0/15:1(9Z)/16:1(11Z)/27:1(9Z)) (PW007096)

Organism: Saccharomyces cerevisiae S288C
Source: YMDB

Reactions of these enzymes among the pathway's metabolites
1. PA(12:0/15:1(9Z)) + Hydrogen Ion + Cytidine triphosphate => Pyrophosphate + CDP-DG(12:0/15:1(9Z)); enzyme: Phosphatidate cytidylyltransferase (CDS1), Phosphatidate cytidylyltransferase, mitochondrial (TAM41)
2. CDP-DG(12:0/15:1(9Z)) + Glycerol 3-phosphate => PGP(16:0/16:0) + Hydrogen Ion + Cytidine monophosphate; enzyme: CDP-diacylglycerol--glycerol-3-phosphate 3-phosphatidyltransferase (PGS1)
3. PGP(16:0/16:0) + water => phosphate + PG(16:0/16:0); enzyme: Phosphatidylglycerophosphatase GEP4, mitochondrial (GEP4)
4. PG(16:0/16:0) + CDP-DG(16:1(11Z)/27:1(9Z)) => Cytidine monophosphate + Hydrogen Ion + CL(12:0/15:1(9Z)/16:1(11Z)/27:1(9Z)); enzyme: Cardiolipin synthase (CRD1)
5. CL(12:0/15:1(9Z)/16:1(11Z)/27:1(9Z)) => 1-MLCL(0:0/16:0/16:0/16:0); enzyme: Cld1p (N1P9W4)
6. 2-MLCL(16:0/16:0/16:0/0:0) => CL(12:0/15:1(9Z)/16:1(11Z)/27:1(9Z)); enzyme: Taz1p (N1NWI7)

Proteins
Probable 1-acyl-sn-glycerol-3-phosphate acyltransferase (SLC1, YDL052C, P33333); Glycerol-3-phosphate O-acyltransferase 1 (GPT1, YBL011W, P32784); Glycerol-3-phosphate O-acyltransferase 2 (GPT2, YKR067W, P36148); Lysophospholipid acyltransferase (ALE1, YOR175C, Q08548); CDP-diacylglycerol--glycerol-3-phosphate 3-phosphatidyltransferase (PGS1, YCL004W, P25578); Phosphatidate cytidylyltransferase (CDS1, YBR029C, P38221); Cardiolipin synthase (CRD1, YDL142C, Q07560); Lipase 5 (TGL5, YOR081C, Q12043); Lipase 4 (TGL4, YKR089C, P36165); Phosphatidylglycerophosphatase GEP4, mitochondrial (GEP4, YHR100C, P38812); Taz1p (N1NWI7); Cld1p (N1P9W4); Mitochondrial distribution and morphology protein 35 (MDM35, YKL053C-A, O60200); Mitochondrial distribution and morphology protein 10 (MDM10, YAL010C, P18409); Maintenance of mitochondrial morphology protein 1 (MMM1, YLL006W, P41800); Mitochondrial distribution and morphology protein 34 (MDM34, YGL219C, P53083); Phosphatidate cytidylyltransferase, mitochondrial (TAM41, YGR046W, P53230); Protein UPS1, mitochondrial (UPS1, YLR193C, Q05776); Lysophosphatidic acid:oleoyl-CoA acyltransferase 1 (LOA1, YPR139C, Q06508); Mitochondrial distribution and morphology protein 12 (MDM12, YOL009C, Q92328)

Metabolites
Coenzyme A; Glycerol 3-phosphate; Pyrophosphate; LPA(16:0/0:0); Cytidine triphosphate; Palmityl-CoA; Dihydroxyacetone phosphate; Cytidine monophosphate; NADPH; NADP; hexadec-2-enoyl-CoA; palmitoyl-CoA; hydron; water; phosphate; PA(16:0/16:1(9Z)); CL(12:0/15:1(9Z)/16:1(11Z)/27:1(9Z)); 1-MLCL(0:0/16:0/16:0/16:0); 2-MLCL(16:0/16:0/16:0/0:0); CDP-DG(12:0/15:1(9Z)); CDP-DG(16:1(11Z)/27:1(9Z)); PA(12:0/15:1(9Z)); PGP(16:0/16:0); PG(16:0/16:0); Glycerone phosphate